A KEGG organism pathway
Organism: Poeciliopsis prolifica (blackstripe livebearer) (Eukaryotes > Animals > Fishes > other Teleostei) (part 4 of 13)
Projected from a reference pathway through KEGG orthologs, so not all of it need apply to this organism.

Reaction sequence 35:
Step 4: CTP <=> CDP. ATP + CDP <=> ADP + CTP (R00570, EC 2.7.4.6). Catalysed by nucleoside-diphosphate kinase: nme6, nme7, 129352244, nme4, nme3, 129373940; adenylate/nucleoside-diphosphate kinase: ak9.

Reaction sequence 36:
Step 1: L-Tyrosine <=> 3,4-Dihydroxy-L-phenylalanine. L-Tyrosine + Oxygen <=> 3,4-Dihydroxy-L-phenylalanine + H2O (R00731, EC 1.14.18.1). Catalysed by tyrosinase: tyr (129359260), 129368489. Alternatively: Tetrahydrobiopterin + L-Tyrosine + Oxygen <=> 3,4-Dihydroxy-L-phenylalanine + Dihydrobiopterin + H2O (R01815, EC 1.14.16.2). Catalysed by tyrosine 3-monooxygenase: th2 (129351518), th (129367031).
Step 2: 3,4-Dihydroxy-L-phenylalanine <=> Dopamine. 3,4-Dihydroxy-L-phenylalanine <=> Dopamine + CO2 (R02080, EC 4.1.1.28). Catalysed by aromatic-L-amino-acid/L-tryptophan decarboxylase: ddc (129367609).
Step 3: Dopamine <=> L-Noradrenaline. Dopamine + 2 Ascorbate + Oxygen <=> L-Noradrenaline + 2 Monodehydroascorbate + H2O (R02535, EC 1.14.17.1). Catalysed by dopamine beta-monooxygenase: dbh (129366448).
Step 4: L-Noradrenaline <=> L-Adrenaline. S-Adenosyl-L-methionine + L-Noradrenaline <=> S-Adenosyl-L-homocysteine + L-Adrenaline (R02533, EC 2.1.1.28). Catalysed by phenylethanolamine N-methyltransferase: 129368118.

Reaction sequence 37:
Step 1: beta-D-Glucose 6-phosphate <=> D-Glucono-1,5-lactone 6-phosphate. beta-D-Glucose 6-phosphate + NADP+ <=> D-Glucono-1,5-lactone 6-phosphate + NADPH + H+ (R02736, EC 1.1.1.363, 1.1.1.49). Catalysed by glucose-6-phosphate 1-dehydrogenase: g6pd (129370317), 129372387; hexose-6-phosphate dehydrogenase: h6pd (129353285). Alternatively: beta-D-Glucose 6-phosphate + NAD+ <=> D-Glucono-1,5-lactone 6-phosphate + NADH + H+ (R10907, EC 1.1.1.363). Catalysed by glucose-6-phosphate 1-dehydrogenase: g6pd, 129372387.
Step 2: D-Glucono-1,5-lactone 6-phosphate <=> 6-Phospho-D-gluconate. D-Glucono-1,5-lactone 6-phosphate + H2O <=> 6-Phospho-D-gluconate (R02035, EC 3.1.1.31). Catalysed by 6-phosphogluconolactonase: pgls (129363639); hexose-6-phosphate dehydrogenase: h6pd.
Step 3: 6-Phospho-D-gluconate <=> D-Ribulose 5-phosphate. 6-Phospho-D-gluconate + NADP+ <=> D-Ribulose 5-phosphate + CO2 + NADPH + H+ (R01528, EC 1.1.1.44). Catalysed by 6-phosphogluconate dehydrogenase: pgd (129372318). Alternatively: 6-Phospho-D-gluconate + NAD+ <=> D-Ribulose 5-phosphate + CO2 + NADH + H+ (R10221, EC 1.1.1.343). Catalysed by 6-phosphogluconate dehydrogenase: pgd.

Reaction sequence 38:
Step 1: Pantothenate <=> D-4'-Phosphopantothenate. ATP + Pantothenate <=> ADP + D-4'-Phosphopantothenate (R03018, EC 2.7.1.33). Catalysed by type II pantothenate kinase: pank1a (129359811), pank2 (129377434).
Step 2: D-4'-Phosphopantothenate <=> (R)-4'-Phosphopantothenoyl-L-cysteine. ATP + D-4'-Phosphopantothenate + L-Cysteine <=> AMP + Diphosphate + (R)-4'-Phosphopantothenoyl-L-cysteine (R04230, EC 6.3.2.51). Catalysed by phosphopantothenate---cysteine ligase (ATP): ppcs (129358438).
Step 3: (R)-4'-Phosphopantothenoyl-L-cysteine <=> Pantetheine 4'-phosphate. (R)-4'-Phosphopantothenoyl-L-cysteine <=> Pantetheine 4'-phosphate + CO2 (R03269, EC 4.1.1.36). Catalysed by phosphopantothenoylcysteine decarboxylase: ppcdc (129364877).
Step 4: Pantetheine 4'-phosphate <=> Dephospho-CoA. ATP + Pantetheine 4'-phosphate <=> Diphosphate + Dephospho-CoA (R03035, EC 2.7.7.3). Catalysed by phosphopantetheine adenylyltransferase / dephospho-CoA kinase: coasy (129368158).
Step 5: Dephospho-CoA <=> CoA. ATP + Dephospho-CoA <=> ADP + CoA (R00130, EC 2.7.1.24). Catalysed by dephospho-CoA kinase: dcakd (129367836); phosphopantetheine adenylyltransferase / dephospho-CoA kinase: coasy.

Reaction sequence 39:
Step 1: Palmitoyl-CoA <=> 3-Dehydrosphinganine. Palmitoyl-CoA + L-Serine <=> 3-Dehydrosphinganine + CoA + CO2 (R01281, EC 2.3.1.50). Catalysed by serine palmitoyltransferase: sptlc1 (129355340), sptlc3 (129359973), sptlc2b (129369065).
Step 2: 3-Dehydrosphinganine <=> Sphinganine. Sphinganine + NADP+ <=> 3-Dehydrosphinganine + NADPH + H+ (R02978, EC 1.1.1.102). Catalysed by 3-dehydrosphinganine reductase: kdsr (129361872).
Step 3: Sphinganine <=> Dihydroceramide. Acyl-CoA + Sphinganine <=> CoA + Dihydroceramide (R06517, EC 2.3.1.291, 2.3.1.297, 2.3.1.298, 2.3.1.299). Catalysed by sphingoid base N-stearoyltransferase: cers1 (129375023); sphingoid base N-palmitoyltransferase: cers6 (129361016), 129370228, cers5 (129372647); very-long-chain ceramide synthase / ultra-long-chain ceramide synthase: cers3b (129365265).
Step 4: Dihydroceramide <=> N-Acylsphingosine. Dihydroceramide + 2 Ferrocytochrome b5 + Oxygen + 2 H+ <=> N-Acylsphingosine + 2 Ferricytochrome b5 + 2 H2O (R06519, EC 1.14.19.17). Catalysed by sphingolipid 4-desaturase/C4-monooxygenase: degs1 (129356557), degs2 (129374704).
Step 5: N-Acylsphingosine <=> Sphingosine. N-Acylsphingosine + H2O <=> Fatty acid + Sphingosine (R01494, EC 3.5.1.23). Catalysed by alkaline ceramidase: acer2 (129367193), acer1 (129378226); acid ceramidase: asah1b (129376789); neutral ceramidase: 129377616.

Reaction sequence 40:
Step 1: (Glc)3 (GlcNAc)2 (Man)9 (Asn)1 <=> (Glc)2 (GlcNAc)2 (Man)9 (Asn)1. H2O + G00009 <=> beta-D-Glucose + G00171 (R05979, EC 3.2.1.106). Catalysed by mannosyl-oligosaccharide glucosidase: mogs (129367233).
Step 2: (Glc)2 (GlcNAc)2 (Man)9 (Asn)1 <=> (Glc)1 (GlcNAc)2 (Man)9 (Asn)1. H2O + G00171 <=> D-Glucose + G00010 (R05980, EC 3.2.1.207). Catalysed by mannosyl-oligosaccharide alpha-1,3-glucosidase: ganabb (129362642).
Step 3: (Glc)1 (GlcNAc)2 (Man)9 (Asn)1 <=> (GlcNAc)2 (Man)9 (Asn)1. H2O + G00010 <=> D-Glucose + G00011 (R05981, EC 3.2.1.207). Catalysed by mannosyl-oligosaccharide alpha-1,3-glucosidase: ganabb.
Step 4: (GlcNAc)2 (Man)9 (Asn)1 <=> (GlcNAc)2 (Man)8 (Asn)1. H2O + G00011 <=> D-Mannose + G10694 (R06722, EC 3.2.1.209). Catalysed by endoplasmic reticulum Man9GlcNAc2 1,2-alpha-mannosidase: man1b1b (129351596), man1b1a (129366577).
Step 5: (GlcNAc)2 (Man)8 (Asn)1 <=> (GlcNAc)2 (Man)5 (Asn)1. G10694 + 3 H2O <=> G00012 + 3 D-Mannose (R12479, EC 3.2.1.113). Catalysed by mannosyl-oligosaccharide alpha-1,2-mannosidase: man1a2 (129361073), 129370909, man1a1 (129375273).

Reaction sequence 41 (genes listed for only part of it):
Step 1: Keratan sulfate <=> (Gal)2 (GlcNAc)2 (S)3. Reaction R07805. No gene is listed for this step.
Step 2: (Gal)2 (GlcNAc)2 (S)3 <=> (Gal)2 (GlcNAc)2 (S)2. G01945 + H2O <=> G01977 + Sulfate (R07806, EC 3.1.6.4). Catalysed by N-acetylgalactosamine-6-sulfatase: galns (129369659).
Step 3: (Gal)2 (GlcNAc)2 (S)2 <=> (Gal)1 (GlcNAc)2 (S)2. G01977 + H2O <=> G13073 + D-Galactose (R07807, EC 3.2.1.23). Catalysed by beta-galactosidase: glb1 (129366905).
Step 4: (Gal)1 (GlcNAc)2 (S)2 <=> (Gal)1 (GlcNAc)2 (S)1. G13073 + H2O <=> G13074 + Sulfate (R07808, EC 3.1.6.14). Catalysed by N-acetylglucosamine-6-sulfatase: gnsa, gnsb.
Step 5: (Gal)1 (GlcNAc)2 (S)1 <=> (Gal)1 (GlcNAc)1 (S)1. G13074 + H2O <=> G01391 + N-Acetyl-D-glucosamine (R07809, EC 3.2.1.52). Catalysed by hexosaminidase: hexa (129363390), hexb (129374261).
  Alternative to steps 4-5: (Gal)1 (GlcNAc)2 (S)2 <=> (Gal)1 (GlcNAc)1 (S)1. G13073 + H2O <=> G01391 + N-Acetyl-D-glucosamine 6-sulfate (R07810, EC 3.2.1.52). Catalysed by hexosaminidase: hexa, hexb.

Reaction sequence 42:
Step 1: GTP <=> (8S)-3',8-Cyclo-7,8-dihydroguanosine 5'-triphosphate. GTP + S-Adenosyl-L-methionine + Reduced acceptor <=> (8S)-3',8-Cyclo-7,8-dihydroguanosine 5'-triphosphate + 5'-Deoxyadenosine + L-Methionine + Acceptor (R09394, EC 4.1.99.22). Catalysed by GTP 3',8-cyclase / cyclic pyranopterin monophosphate synthase: mocs1 (129365532).
Step 2: (8S)-3',8-Cyclo-7,8-dihydroguanosine 5'-triphosphate <=> Precursor Z. (8S)-3',8-Cyclo-7,8-dihydroguanosine 5'-triphosphate + H2O <=> Precursor Z + Diphosphate (R11372, EC 4.6.1.17). Catalysed by GTP 3',8-cyclase / cyclic pyranopterin monophosphate synthase: mocs1.
Step 3: Precursor Z <=> Molybdopterin. Precursor Z + 2 Thiocarboxy-[sulfur-carrier protein] <=> Molybdopterin + 2 Sulfur-carrier protein (R09395, EC 2.8.1.12). Catalysed by molybdopterin synthase catalytic subunit: 129356185, 129356953.
Step 4: Molybdopterin <=> Adenylated molybdopterin. ATP + Molybdopterin <=> Diphosphate + Adenylated molybdopterin (R09726, EC 2.7.7.75). Catalysed by gephyrin: gphna (129374679), gphnb (129375241).
Step 5: Adenylated molybdopterin <=> Molybdoenzyme molybdenum cofactor. Adenylated molybdopterin + Molybdate <=> Molybdoenzyme molybdenum cofactor + AMP + H2O (R09735, EC 2.10.1.1). Catalysed by gephyrin: gphna, gphnb.

Reaction sequence 43:
Step 1: GMP <=> Guanosine. GMP + H2O <=> Guanosine + Orthophosphate (R01227, EC 3.1.3.5). Catalysed by 5'-nucleotidase: nt5c2a, 129361903, 129365638, 129366363, nt5c2b, nt5c1bb, nt5c1aa, 129377518; 5'-nucleotidase: nt5e.
Step 2: Guanosine <=> Guanine. Guanosine + Orthophosphate <=> Guanine + alpha-D-Ribose 1-phosphate (R02147, EC 2.4.2.1). Catalysed by purine-nucleoside phosphorylase: 129351013, 129355852, pnp6, pnp4a, pnp5b, pnp5a; purine-nucleoside/S-methyl-5'-thioadenosine phosphorylase / adenosine deaminase: 129361240, 129379255.
Step 3: Guanine <=> Xanthine. Guanine + H2O <=> Xanthine + Ammonia (R01676, EC 3.5.4.3). Catalysed by guanine deaminase: gda (129372139).
Step 4: Xanthine <=> Urate. Reaction R02103 (129354677, 129354844), as in step 7 of reaction sequence 14. Alternatively: Reaction R02107 (129354677, 129354844), as in step 7 of reaction sequence 14.

Reaction sequence 44:
Step 1: L-Tyrosine <=> 3-Iodo-L-tyrosine. Hydroiodic acid + 3-Iodo-L-tyrosine <=> Iodine + L-Tyrosine (R03539, EC 1.11.1.8). Catalysed by thyroid peroxidase: epx (129369558), 129374765.
Step 2: 3-Iodo-L-tyrosine <=> 3,5-Diiodo-L-tyrosine. Hydroiodic acid + 3,5-Diiodo-L-tyrosine <=> 3-Iodo-L-tyrosine + Iodine (R03973, EC 1.11.1.8). Catalysed by thyroid peroxidase: epx, 129374765.
Step 3: 3,5-Diiodo-L-tyrosine <=> Triiodothyronine. 3-Iodo-L-tyrosine + 3,5-Diiodo-L-tyrosine + Hydrogen peroxide <=> Triiodothyronine + Dehydroalanine + 2 H2O (R03953, EC 1.11.1.8). Catalysed by thyroid peroxidase: epx, 129374765.
Step 4: From the product of step 2: 3,5-Diiodo-L-tyrosine <=> Thyroxine. 2 3,5-Diiodo-L-tyrosine + Hydrogen peroxide <=> Thyroxine + Dehydroalanine + 2 H2O (R03208, EC 1.11.1.8). Catalysed by thyroid peroxidase: epx, 129374765.

Reaction sequence 45:
Step 1: L-Methionine <=> S-Adenosyl-L-methionine. Reaction R00177 (mat1a, mat2aa, mat2b, mat2ab, mat2al), as in step 1 of reaction sequence 10.
Step 2: S-Adenosyl-L-methionine <=> S-Adenosyl-L-homocysteine. S-Adenosyl-L-methionine + DNA cytosine <=> S-Adenosyl-L-homocysteine + 5-Methylcytosine in DNA (R04858, EC 2.1.1.37). Catalysed by DNA (cytosine-5)-methyltransferase 1: dnmt1 (129363341); DNA (cytosine-5)-methyltransferase 3: dnmt3ab (129365623), 129375277.
Step 3: S-Adenosyl-L-homocysteine <=> L-Homocysteine. S-Adenosyl-L-homocysteine + H2O <=> Adenosine + L-Homocysteine (R00192, EC 3.13.2.1). Catalysed by adenosylhomocysteinase: 129356155, 129356652, 129363806, ahcyl1 (129372277), 129375615, 129376179.
Step 4: L-Serine + L-Homocysteine <=> L-Cystathionine. L-Serine + L-Homocysteine <=> L-Cystathionine + H2O (R01290, EC 4.2.1.22). Catalysed by cystathionine beta-synthase: cbsb (129361270), 129378644.

Reaction sequence 46:
Step 1: IMP <=> N6-(1,2-Dicarboxyethyl)-AMP. GTP + IMP + L-Aspartate <=> GDP + Orthophosphate + N6-(1,2-Dicarboxyethyl)-AMP (R01135, EC 6.3.4.4). Catalysed by adenylosuccinate synthase: adss2 (129359792), adss1 (129365533), adss2l (129368756).
Step 2: N6-(1,2-Dicarboxyethyl)-AMP <=> AMP. N6-(1,2-Dicarboxyethyl)-AMP <=> Fumarate + AMP (R01083, EC 4.3.2.2). Catalysed by adenylosuccinate lyase: adsl.
Step 3: AMP => ADP. ATP + AMP <=> 2 ADP (R00127, EC 2.7.4.3). Catalysed by adenylate kinase: ak7b (129365444), ak8 (129366248), ak1 (129366523), 129375394, ak2 (129375963), ak5 (129378014), ak4 (129378098); adenylate kinase: 129355394, 129357374; adenylate/nucleoside-diphosphate kinase: ak9. Alternatively: Nucleoside triphosphate + AMP <=> NDP + ADP (R00333, EC 2.7.4.10). Catalysed by nucleoside-triphosphate--adenylate kinase: ak3 (129366475).
Step 4: ADP <=> ATP. ATP + NDP <=> ADP + Nucleoside triphosphate (R00331, EC 2.7.4.6). Catalysed by nucleoside-diphosphate kinase: nme6, nme7, 129352244, nme4, nme3, 129373940; adenylate/nucleoside-diphosphate kinase: ak9.

Reaction sequence 47:
Step 1: 1-Phosphatidyl-D-myo-inositol <=> 1-Phosphatidyl-1D-myo-inositol 4-phosphate. ATP + 1-Phosphatidyl-D-myo-inositol <=> ADP + 1-Phosphatidyl-1D-myo-inositol 4-phosphate (R03361, EC 2.7.1.67). Catalysed by phosphatidylinositol 4-kinase A: pi4kab (129365728), pi4kaa (129379775); phosphatidylinositol 4-kinase type 2: pi4k2b (129367224), pi4k2a (129367334); phosphatidylinositol 4-kinase B: 129353282.
Step 2: 1-Phosphatidyl-1D-myo-inositol 4-phosphate <=> 1-Phosphatidyl-D-myo-inositol 4,5-bisphosphate. ATP + 1-Phosphatidyl-1D-myo-inositol 4-phosphate <=> ADP + 1-Phosphatidyl-D-myo-inositol 4,5-bisphosphate (R03469, EC 2.7.1.68). Catalysed by 1-phosphatidylinositol-4-phosphate 5-kinase: 129361641, pip5k1ab (129371303), pip5k1ca (129371547), pip5k1bb (129371939), 129374966, 129379649.
Step 3: 1-Phosphatidyl-D-myo-inositol 4,5-bisphosphate <=> D-myo-Inositol 1,4,5-trisphosphate. 1-Phosphatidyl-D-myo-inositol 4,5-bisphosphate + H2O <=> D-myo-Inositol 1,4,5-trisphosphate + 1,2-Diacyl-sn-glycerol (R03435, EC 3.1.4.11). Catalysed by phosphatidylinositol phospholipase C, gamma-1: plcg1 (129370252), 129371997; phosphatidylinositol phospholipase C, delta: plcd3b (129352293), plcd4a (129356457), 129362128, plcd1a (129364530), plcd3a (129373999); phosphatidylinositol phospholipase C, beta: 129353933, plcb2 (129365596), plcb1l (129369013), 129369014, plcb3 (129373219); phosphatidylinositol phospholipase C, gamma-2: plcg2 (129359838); phosphatidylinositol phospholipase C, epsilon: plce1 (129353334); phosphatidylinositol phospholipase C, zeta: 129360685; phosphatidylinositol phospholipase C, eta: plch2b (129353616), plch1 (129369751), plch2a (129371713).
Step 4: D-myo-Inositol 1,4,5-trisphosphate <=> 1D-myo-Inositol 1,3,4,5-tetrakisphosphate. ATP + D-myo-Inositol 1,4,5-trisphosphate <=> ADP + 1D-myo-Inositol 1,3,4,5-tetrakisphosphate (R03433, EC 2.7.1.127). Catalysed by 1D-myo-inositol-triphosphate 3-kinase: si:ch73-22a13.3 (129362397), itpkb (129369088), itpkcb (129369791), itpka (129374869).

Reaction sequence 48:
Step 1: 1D-myo-Inositol 1,3,4,5-tetrakisphosphate <=> 1D-myo-Inositol 1,3,4-trisphosphate. 1D-myo-Inositol 1,3,4,5-tetrakisphosphate + H2O <=> 1D-myo-Inositol 1,3,4-trisphosphate + Orthophosphate (R03430, EC 3.1.3.56). Catalysed by inositol polyphosphate 5-phosphatase INPP5A: 129359605, inpp5l (129372098); inositol polyphosphate 5-phosphatase INPP5J/K: 129358961, inpp5ja (129366324), inpp5kb (129368652), inpp5jb (129372211).
Step 2: 1D-myo-Inositol 1,3,4-trisphosphate <=> D-myo-Inositol 3,4-bisphosphate. 1D-myo-Inositol 1,3,4-trisphosphate + H2O <=> D-myo-Inositol 3,4-bisphosphate + Orthophosphate (R03427, EC 3.1.3.57). Catalysed by inositol polyphosphate 1-phosphatase: inpp1 (129358108).
Step 3: D-myo-Inositol 3,4-bisphosphate <=> 1D-myo-Inositol 3-phosphate. D-myo-Inositol 3,4-bisphosphate + H2O <=> 1D-myo-Inositol 3-phosphate + Orthophosphate (R04372, EC 3.1.3.66). Catalysed by inositol polyphosphate-4-phosphatase: inpp4b (129351066), inpp4aa (129361093), 129378700.
Step 4: 1D-myo-Inositol 3-phosphate <=> myo-Inositol. 1D-myo-Inositol 3-phosphate + H2O <=> myo-Inositol + Orthophosphate (R01187, EC 3.1.3.25). Catalysed by myo-inositol-1(or 4)-monophosphatase: impa2 (129352122).

Reaction sequence 49:
Step 1: L-Tryptophan <=> 5-Hydroxy-L-tryptophan. Tetrahydrobiopterin + L-Tryptophan + Oxygen <=> 5-Hydroxy-L-tryptophan + Dihydrobiopterin + H2O (R01814, EC 1.14.16.4). Catalysed by tryptophan 5-monooxygenase: tph2 (129367105), tph1a (129370942), 129379373.
Step 2: 5-Hydroxy-L-tryptophan <=> Serotonin. 5-Hydroxy-L-tryptophan <=> Serotonin + CO2 (R02701, EC 4.1.1.28). Catalysed by aromatic-L-amino-acid/L-tryptophan decarboxylase: ddc.
Step 3: Serotonin <=> N-Acetylserotonin. Acetyl-CoA + Serotonin <=> CoA + N-Acetylserotonin (R02911, EC 2.3.1.87). Catalysed by arylalkylamine N-acetyltransferase: aanat2 (129352508), aanat1 (129363416).
Step 4: N-Acetylserotonin <=> Melatonin. S-Adenosyl-L-methionine + N-Acetylserotonin <=> S-Adenosyl-L-homocysteine + Melatonin (R03130, EC 2.1.1.4). Catalysed by acetylserotonin O-methyltransferase: asmt (129361268), asmt2 (129377283).

Reaction sequence 50 (genes listed for only part of it):
Step 1: L-Histidine <=> Urocanate. L-Histidine <=> Urocanate + Ammonia (R01168, EC 4.3.1.3). Catalysed by histidine ammonia-lyase: hal (129364741).
Step 2: Urocanate <=> 4-Imidazolone-5-propanoate. 4-Imidazolone-5-propanoate <=> Urocanate + H2O (R02914, EC 4.2.1.49). Catalysed by urocanate hydratase: uroc1 (129358169).
Step 3: 4-Imidazolone-5-propanoate <=> N-Formimino-L-glutamate. 4-Imidazolone-5-propanoate + H2O <=> N-Formimino-L-glutamate (R02288, EC 3.5.2.7). Catalysed by imidazolonepropionase: amdhd1 (129351475).
Step 4: N-Formimino-L-glutamate <=> N-Formyl-L-glutamate. Reaction R02286. No gene is listed for this step.
Step 5: N-Formyl-L-glutamate <=> L-Glutamate. Reaction R00525. No gene is listed for this step.
  Alternative to steps 4-5: N-Formimino-L-glutamate <=> L-Glutamate. 5-Formiminotetrahydrofolate + L-Glutamate <=> Tetrahydrofolate + N-Formimino-L-glutamate (R02287, EC 2.1.2.5). Catalysed by glutamate formiminotransferase / formiminotetrahydrofolate cyclodeaminase: 129354708.

Reaction sequence 51:
Step 1: Glycine + Lipoylprotein <=> [Protein]-S8-aminomethyldihydrolipoyllysine + CO2 (R03425, EC 1.4.4.2). Catalysed by glycine cleavage system P protein (glycine dehydrogenase): gldc (129366141).
Step 2: [Protein]-S8-aminomethyldihydrolipoyllysine + Tetrahydrofolate <=> Dihydrolipoylprotein + 5,10-Methylenetetrahydrofolate + Ammonia (R04125, EC 2.1.2.10). Catalysed by glycine cleavage system T protein (aminomethyltransferase): amt (129371670).
Step 3: Dihydrolipoylprotein <=> Lipoylprotein. Dihydrolipoylprotein + NAD+ <=> Lipoylprotein + NADH + H+ (R03815, EC 1.8.1.4). Catalysed by dihydrolipoyl dehydrogenase: dldh.
Step 4: From the substrate of step 2: Glycine + Tetrahydrofolate <=> Ammonia + 5,10-Methylenetetrahydrofolate. Glycine + Tetrahydrofolate + NAD+ <=> 5,10-Methylenetetrahydrofolate + Ammonia + CO2 + NADH + H+ (R01221, EC 1.4.1.27). Catalysed by glycine cleavage system P protein (glycine dehydrogenase): gldc; dihydrolipoyl dehydrogenase: dldh; glycine cleavage system T protein (aminomethyltransferase): amt; glycine cleavage system H protein: gcshb (129364470), 129365790.

Reaction sequence 52 (genes listed for only part of it):
Step 1: Dermatan sulfate <=> (GalNAc)2 (GlcA)1 (LIdoA)1 (S)3. Reaction R07820. No gene is listed for this step.
Step 2: (GalNAc)2 (GlcA)1 (LIdoA)1 (S)3 <=> (GalNAc)2 (GlcA)1 (LIdoA)1 (S)2. G13041 + H2O <=> G13042 + Sulfate (R07821, EC 3.1.6.13). Catalysed by iduronate 2-sulfatase: ids.
Step 3: (GalNAc)2 (GlcA)1 (LIdoA)1 (S)2 <=> (GalNAc)2 (GlcA)1 (S)2. G13042 + H2O <=> G12336 + L-Iduronic acid (R07822, EC 3.2.1.76). Catalysed by L-iduronidase: idua.
Step 4: (GalNAc)2 (GlcA)1 (S)2 <=> (GalNAc)2 (GlcA)1 (S)1. G12336 + H2O <=> G13043 + Sulfate (R07823, EC 3.1.6.12). Catalysed by arylsulfatase B: arsb (129374181).
Step 5: (GalNAc)2 (GlcA)1 (S)1 <=> DWA-2. G13043 + H2O <=> DWA-2 + N-Acetylgalactosamine (R07824, EC 3.2.1.35). Catalysed by hyaluronoglucosaminidase: hyal1 (129352782), 129352791, 129352797, spam1 (129353390), hyal4 (129353391), hyal6 (129353406), hyal2b (129357089), si:dkey-72l14.3 (129371657), hyal3 (129371668).

Reaction sequence 53:
Step 1: Acetyl-CoA <=> Malonyl-CoA. ATP + Acetyl-CoA + HCO3- <=> ADP + Orthophosphate + Malonyl-CoA (R00742, EC 6.4.1.2). Catalysed by acetyl-CoA carboxylase / biotin carboxylase 2: acacb (129371940); acetyl-CoA carboxylase / biotin carboxylase 1: 129368413.
Step 2: Malonyl-CoA <=> Malonyl-[acyl-carrier protein]. Malonyl-CoA + Acyl-carrier protein <=> CoA + Malonyl-[acyl-carrier protein] (R01626, EC 2.3.1.39, 2.3.1.85). Catalysed by [acyl-carrier-protein] S-malonyltransferase: mcat (129375565); fatty acid synthase, animal type: fasn.
Step 3: From the substrate of step 1: Acetyl-CoA <=> Acetyl-[acyl-carrier protein]. Acetyl-CoA + Acyl-carrier protein <=> CoA + Acetyl-[acyl-carrier protein] (R01624, EC 2.3.1.85). Catalysed by fatty acid synthase, animal type: fasn.
Step 4: Acetyl-[acyl-carrier protein] + Malonyl-[acyl-carrier protein] <=> Acetoacetyl-[acp]. Reaction R04355 (fasn, oxsm), as in step 1 of reaction sequence 1.

Reaction sequence 54:
Step 1: sn-Glycerol 3-phosphate <=> 1-Acyl-sn-glycerol 3-phosphate. sn-Glycerol 3-phosphate + Acyl-CoA <=> 1-Acyl-sn-glycerol 3-phosphate + CoA (R00851, EC 2.3.1.15). Catalysed by glycerol-3-phosphate O-acyltransferase 1/2: gpat2 (129365688), gpam (129368010); glycerol-3-phosphate O-acyltransferase 3/4: agpat9l (129365948), gpat4 (129366374), 129372106, gpat3 (129379747).
Step 2: 1-Acyl-sn-glycerol 3-phosphate <=> Phosphatidate. Phosphatidate + CoA <=> 1-Acyl-sn-glycerol 3-phosphate + Acyl-CoA (R02241, EC 2.3.1.51). Catalysed by lysophosphatidate acyltransferase: agpat2 (129374143); lysocardiolipin and lysophospholipid acyltransferase: lclat1 (129365442); lysophospholipid acyltransferase 1/2: mboat2b (129354514), mboat1 (129367428), mboat2a (129374839); lysophosphatidic acid acyltransferase / lysophosphatidylinositol acyltransferase: agpat4 (129359591), agpat3 (129360947); lysophosphatidiate acyltransferase: agpat5 (129360079).
Step 3: Phosphatidate <=> 1,2-Diacyl-sn-glycerol. Phosphatidate + H2O <=> 1,2-Diacyl-sn-glycerol + Orthophosphate (R02239, EC 3.1.3.4). Catalysed by phospholipid phosphatase: 129362333, ppap2d (129363549), plpp2a (129365247), 129365929, 129367307, plpp2b (129372328), plpp3 (129373596), plpp1a (129374234); phosphatidate phosphatase LPIN: zgc:123305 (129358421), lpin2 (129361879), lpin1a (129364241), 129364829, lpin1b (129369133).
Step 4: 1,2-Diacyl-sn-glycerol <=> Triacylglycerol. Triacylglycerol + CoA <=> 1,2-Diacyl-sn-glycerol + Acyl-CoA (R02251, EC 2.3.1.20). Catalysed by diacylglycerol O-acyltransferase 1: dgat1b (129371351), dgat1a (129375166); diacylglycerol O-acyltransferase 2: mogat3b (129368730), dgat2 (129368797).

Reaction sequence 55:
Step 1: D-Fructose 6-phosphate <=> D-Glucosamine 6-phosphate. L-Glutamine + D-Fructose 6-phosphate <=> L-Glutamate + D-Glucosamine 6-phosphate (R00768, EC 2.6.1.16). Catalysed by glutamine---fructose-6-phosphate transaminase (isomerizing): gfpt2 (129362514), gfpt1 (129371976).
Step 2: D-Glucosamine 6-phosphate <=> N-Acetyl-D-glucosamine 6-phosphate. Acetyl-CoA + D-Glucosamine 6-phosphate <=> CoA + N-Acetyl-D-glucosamine 6-phosphate (R02058, EC 2.3.1.4). Catalysed by glucosamine-phosphate N-acetyltransferase: gnpnat1 (129364371).
Step 3: N-Acetyl-D-glucosamine 6-phosphate <=> N-Acetyl-alpha-D-glucosamine 1-phosphate (R08193, EC 5.4.2.3). Catalysed by phosphoacetylglucosamine mutase: pgm3 (129369136).
Step 4: N-Acetyl-alpha-D-glucosamine 1-phosphate <=> UDP-N-acetyl-alpha-D-glucosamine. UTP + N-Acetyl-alpha-D-glucosamine 1-phosphate <=> Diphosphate + UDP-N-acetyl-alpha-D-glucosamine (R00416, EC 2.7.7.23). Catalysed by UDP-N-acetylglucosamine/UDP-N-acetylgalactosamine diphosphorylase: 129354281, 129354999, uap1 (129376173).

Reaction sequence 56:
Step 1: L-Ornithine <=> L-Glutamate 5-semialdehyde. L-Ornithine + 2-Oxoglutarate <=> L-Glutamate 5-semialdehyde + L-Glutamate (R00667, EC 2.6.1.13). Catalysed by ornithine--oxo-acid transaminase: oat (129367904).
Step 2: L-Glutamate 5-semialdehyde <=> (S)-1-Pyrroline-5-carboxylate. L-Glutamate 5-semialdehyde <=> (S)-1-Pyrroline-5-carboxylate + H2O (R03314). Non-enzymatic.
Step 3: (S)-1-Pyrroline-5-carboxylate <=> L-Proline. L-Proline + NAD+ <=> (S)-1-Pyrroline-5-carboxylate + NADH + H+ (R01248, EC 1.5.1.2). Catalysed by pyrroline-5-carboxylate reductase: pycr1a (129363091), pycr1b (129367358), pycr3 (129372959). Alternatively: L-Proline + NADP+ <=> (S)-1-Pyrroline-5-carboxylate + NADPH + H+ (R01251, EC 1.5.1.2). Catalysed by pyrroline-5-carboxylate reductase: pycr1a, pycr1b, pycr3.
Step 4: L-Proline <=> (S)-1-Pyrroline-5-carboxylate. L-Proline + Quinone <=> (S)-1-Pyrroline-5-carboxylate + Hydroquinone (R01253, EC 1.5.5.2). Catalysed by proline dehydrogenase: prodhb (129365709), prodha (129366569).

Reaction sequence 57:
Step 1: C22970 <=> C22971. C22970 + H2O <=> C22971 + Hexadecanoic acid (R13398, EC 3.-.-.-). Catalysed by GPI inositol-deacylase: 129357759, pgap1 (129374580).
Step 2: C22971 <=> C22963. C22971 + H2O <=> C22963 + Ethanolamine phosphate (R13399, EC 3.1.-.-). Catalysed by ethanolamine phosphate phosphodiesterase: mppe1 (129378018).
Step 3: C22963 <=> C22964. C22963 + H2O <=> C22964 + Unsaturated fatty acid (R13394, EC 3.1.1.-). Catalysed by post-GPI attachment to proteins factor 3: pgap3 (129377834).
Step 4: C22964 <=> C22965. C22964 + Stearoyl-CoA <=> C22965 + CoA (R13396, EC 2.3.1.-). Catalysed by post-GPI attachment to proteins factor 2: 129359303, pgap2 (129370683).

Reaction sequence 58:
Step 1: 3-Phospho-D-glycerate <=> 3-Phosphonooxypyruvate. 3-Phospho-D-glycerate + NAD+ <=> 3-Phosphonooxypyruvate + NADH + H+ (R01513, EC 1.1.1.95). Catalysed by D-3-phosphoglycerate dehydrogenase / 2-oxoglutarate reductase: phgdh (129361451).
Step 2: 3-Phosphonooxypyruvate <=> O-Phospho-L-serine. O-Phospho-L-serine + 2-Oxoglutarate <=> 3-Phosphonooxypyruvate + L-Glutamate (R04173, EC 2.6.1.52). Catalysed by phosphoserine aminotransferase: psat1 (129365878).
Step 3: O-Phospho-L-serine <=> L-Serine. O-Phospho-L-serine + H2O <=> L-Serine + Orthophosphate (R00582, EC 3.1.3.3). Catalysed by phosphoserine phosphatase: psph (129358838).

Reaction sequence 59:
Step 1: L-Glutamate <=> 4-Aminobutanoate. L-Glutamate <=> 4-Aminobutanoate + CO2 (R00261, EC 4.1.1.15). Catalysed by glutamate decarboxylase: gad2 (129352083), 129361261, 129362208.
Step 2: 4-Aminobutanoate <=> Succinate semialdehyde. 4-Aminobutanoate + 2-Oxoglutarate <=> Succinate semialdehyde + L-Glutamate (R01648, EC 2.6.1.19). Catalysed by 4-aminobutyrate aminotransferase / (S)-3-amino-2-methylpropionate transaminase: abat (129363873).
Step 3: Succinate semialdehyde <=> Succinate. Succinate semialdehyde + NAD+ + H2O <=> Succinate + NADH + H+ (R00713, EC 1.2.1.24). Catalysed by succinate-semialdehyde dehydrogenase: 129351047.

Reaction sequence 60:
Step 1: Dimethylallyl diphosphate + Isopentenyl diphosphate <=> Geranyl diphosphate. Dimethylallyl diphosphate + Isopentenyl diphosphate <=> Diphosphate + Geranyl diphosphate (R01658, EC 2.5.1.1). Catalysed by farnesyl diphosphate synthase: fdps (129371570); geranylgeranyl diphosphate synthase, type III: ggps1 (129359521).
Step 2: Geranyl diphosphate + Isopentenyl diphosphate <=> trans,trans-Farnesyl diphosphate. Geranyl diphosphate + Isopentenyl diphosphate <=> Diphosphate + trans,trans-Farnesyl diphosphate (R02003, EC 2.5.1.10). Catalysed by farnesyl diphosphate synthase: fdps; geranylgeranyl diphosphate synthase, type III: ggps1.
Step 3: trans,trans-Farnesyl diphosphate + Isopentenyl diphosphate <=> Geranylgeranyl diphosphate. trans,trans-Farnesyl diphosphate + Isopentenyl diphosphate <=> Diphosphate + Geranylgeranyl diphosphate (R02061, EC 2.5.1.29). Catalysed by geranylgeranyl diphosphate synthase, type III: ggps1.

Reaction sequence 61:
Step 1: 1D-myo-Inositol 1,3,4-trisphosphate <=> 1D-myo-Inositol 1,3,4,6-tetrakisphosphate. ATP + 1D-myo-Inositol 1,3,4-trisphosphate <=> ADP + 1D-myo-Inositol 1,3,4,6-tetrakisphosphate (R03429, EC 2.7.1.159). Catalysed by inositol-1,3,4-trisphosphate 5/6-kinase / inositol-tetrakisphosphate 1-kinase: itpk1b (129374749).
Step 2: 1D-myo-Inositol 1,3,4,6-tetrakisphosphate <=> 1D-myo-Inositol 1,3,4,5,6-pentakisphosphate. ATP + 1D-myo-Inositol 1,3,4,6-tetrakisphosphate <=> ADP + 1D-myo-Inositol 1,3,4,5,6-pentakisphosphate (R03478, EC 2.7.1.140). Catalysed by inositol-polyphosphate multikinase: ipmkb (129352315).
Step 3: 1D-myo-Inositol 1,3,4,5,6-pentakisphosphate <=> Phytic acid. Phytic acid + ADP <=> 1D-myo-Inositol 1,3,4,5,6-pentakisphosphate + ATP (R05202, EC 2.7.1.158). Catalysed by inositol-pentakisphosphate 2-kinase: ippk (129372776).

Reaction sequence 62:
Step 1: (Gal)2 (GlcA)1 (Xyl)1 (Ser)1 <=> (Gal)2 (GalNAc)1 (GlcA)1 (Xyl)1 (Ser)1. UDP-N-acetyl-D-galactosamine + G00157 <=> UDP + G00158 (R05929, EC 2.4.1.174). Catalysed by chondroitin sulfate N-acetylgalactosaminyltransferase 1/2: csgalnact2 (129352642), 129365738, csgalnact1a (129374229).
Step 2: (Gal)2 (GalNAc)1 (GlcA)1 (Xyl)1 (Ser)1 <=> (Gal)2 (GalNAc)1 (GlcA)2 (Xyl)1 (Ser)1. UDP-D-glucuronate + G00158 <=> UDP + G00159 (R05931, EC 2.4.1.226). Catalysed by chondroitin polymerizing factor: chpfa (129361035); chondroitin polymerizing factor 2: chpf2 (129352116); chondroitin sulfate synthase: chsy1 (129379320).
Step 3: (Gal)2 (GalNAc)1 (GlcA)2 (Xyl)1 (Ser)1 <=> (Gal)2 (GalNAc)2 (GlcA)2 (Xyl)1 (Ser)1. UDP-N-acetyl-D-galactosamine + G00159 <=> UDP + G00160 (R05932, EC 2.4.1.175). Catalysed by chondroitin polymerizing factor: chpfa; chondroitin sulfate synthase: chsy1.

Reaction sequence 63:
Step 1: (Gal)2 (GlcA)1 (Xyl)1 (Ser)1 <=> (Gal)2 (GlcA)1 (GlcNAc)1 (Xyl)1 (Ser)1. UDP-N-acetyl-D-glucosamine + G00157 <=> UDP + G00162 (R05930, EC 2.4.1.223). Catalysed by alpha-1,4-N-acetylglucosaminyltransferase EXTL2: extl2 (129361780); alpha-1,4-N-acetylglucosaminyltransferase EXTL3: extl3 (129375314).
Step 2: (Gal)2 (GlcA)1 (GlcNAc)1 (Xyl)1 (Ser)1 <=> (Gal)2 (GlcA)2 (GlcNAc)1 (Xyl)1 (Ser)1. UDP-D-glucuronate + G00162 <=> UDP + G00163 (R05935, EC 2.4.1.225). Catalysed by glucuronyl/N-acetylglucosaminyl transferase EXT1: ext1b (129354190), 129367500, 129375284, ext1c (129375722); glucuronyl/N-acetylglucosaminyl transferase EXT2: 129357919, ext2 (129369640).
Step 3: (Gal)2 (GlcA)2 (GlcNAc)1 (Xyl)1 (Ser)1 <=> (Gal)2 (GlcA)2 (GlcNAc)2 (Xyl)1 (Ser)1. UDP-N-acetyl-D-glucosamine + G00163 <=> UDP + G00164 (R05936, EC 2.4.1.224). Catalysed by alpha-1,4-N-acetylglucosaminyltransferase EXTL3: extl3.

Reaction sequence 64:
Step 1: L-Arginine <=> Guanidinoacetate. L-Arginine + Glycine <=> L-Ornithine + Guanidinoacetate (R00565, EC 2.1.4.1). Catalysed by glycine amidinotransferase: gatm (129369441).

The pathway described above: Metabolic pathways - Poeciliopsis prolifica (blackstripe livebearer)
KEGG pathway pprl01100
